Lactobacillus brevis strain TMW 1.2111 (Tjmoutinho/Lactobacillus): Pyruvate metabolism
Organism: Levilactobacillus brevis
9 reactions and 10 genes.
The model file names no subsystems; reactions are grouped by the subsystem or pathway that their identifiers have in BiGG, VMH, KEGG or MetaCyc, so a group may be only a fragment of its pathway.

1. (R)-Lactate:ferricytochrome-c 2-oxidoreductase (rxn00146_c), EC 1.1.2.4
   2 Cytochrome c3+ + D-Lactate <=> Pyruvate + 2 H+ + 2 Cytochrome c2+  (cytosol)
   Genes: 1580__SBML_DOTxSBML_DOT__peg_._1599 or 1580__SBML_DOTxSBML_DOT__peg_._280

2. Pyruvate:oxygen 2-oxidoreductase (phosphorylating) (rxn00152_c), EC 1.2.3.3
   O2 + Phosphate + Pyruvate + H+ => CO2 + H2O2 + Acetylphosphate  (cytosol)
   Genes: 1580__SBML_DOTxSBML_DOT__peg_._405

3. diphosphate:acetate phosphotransferase (rxn00230_c), EC 2.7.2.12
   PPi + Acetate <=> Phosphate + Acetylphosphate  (cytosol)
   Genes: 1580__SBML_DOTxSBML_DOT__peg_._2629

4. (R)-Lactate:NAD+ oxidoreductase (rxn00500_c), EC 1.1.1.28
   NAD + D-Lactate <=> NADH + Pyruvate + H+  (cytosol)
   Genes: (1580__SBML_DOTxSBML_DOT__peg_._1599 or 1580__SBML_DOTxSBML_DOT__peg_._280) or (1580__SBML_DOTxSBML_DOT__peg_._1599 or 1580__SBML_DOTxSBML_DOT__peg_._280)

5. (S)-Lactate:ferricytochrome-c 2-oxidoreductase (rxn00145_c), EC 1.1.2.3
   2 Cytochrome c3+ + L-Lactate <=> Pyruvate + 2 H+ + 2 Cytochrome c2+  (cytosol)
   Genes: 1580__SBML_DOTxSBML_DOT__peg_._1655 or 1580__SBML_DOTxSBML_DOT__peg_._653

6. oxaloacetate carboxy-lyase (pyruvate-forming) (rxn00162_c), EC 1.1.1.38, 1.1.1.40, 4.1.1.112
   Oxaloacetate + H+ => CO2 + Pyruvate  (cytosol)
   Genes: 1580__SBML_DOTxSBML_DOT__peg_._1364

7. (S)-malate:NAD+ oxidoreductase (decarboxylating) (rxn00159_c), EC 1.1.1.38, 1.1.1.39
   NAD + L-Malate => NADH + CO2 + Pyruvate  (cytosol)
   Genes: 1580__SBML_DOTxSBML_DOT__peg_._2624

8. (S)-Malate:NADP+ oxidoreductase(oxaloacetate-decarboxylating) (rxn00161_c), EC 1.1.1.40
   NADP + L-Malate => NADPH + CO2 + Pyruvate  (cytosol)
   Genes: 1580__SBML_DOTxSBML_DOT__peg_._510

9. (S)-lactate acetaldehyde-lyase (formate-forming) (rxn00542_c), EC 4.1.2.36
   L-Lactate <=> Formate + Acetaldehyde  (cytosol)
   Genes: 1580__SBML_DOTxSBML_DOT__peg_._1912

Genes: 1580__SBML_DOTxSBML_DOT__peg_._405, 1580__SBML_DOTxSBML_DOT__peg_._1599, 1580__SBML_DOTxSBML_DOT__peg_._280, 1580__SBML_DOTxSBML_DOT__peg_._1364, 1580__SBML_DOTxSBML_DOT__peg_._1655, 1580__SBML_DOTxSBML_DOT__peg_._653, 1580__SBML_DOTxSBML_DOT__peg_._2624, 1580__SBML_DOTxSBML_DOT__peg_._2629, 1580__SBML_DOTxSBML_DOT__peg_._510, 1580__SBML_DOTxSBML_DOT__peg_._1912